L-tyrosine biosynthesis I in an organism or community that the file does not name
Subsystem of HB (cumbof/muODE), a genome-scale metabolic model of an organism or community that the file does not name. It holds 12 reactions and 2 genes.

reaction | equation | compartment | EC | gene rule | PMID
rxn11208_c0: methionine aminotransferase | L-Tyrosine + 4-methylthio 2-oxobutyrate ⇌ L-Methionine + p-hydroxyphenylpyruvate | cytosol | 2.6.1.1, 2.6.1.57, 2.6.1.5, 2.6.1.27 | DS996843_1_130 or DS996848_1_51 | -
rxn05108_c0: 2-keto-4-methylthiobutyrate transamination | L-Glutamate + 4-methylthio 2-oxobutyrate ⇌ 2-Oxoglutarate + L-Methionine | cytosol | 2.6.1.1, 2.6.1.57, 2.6.1.27 | DS996843_1_130 or DS996848_1_51 | -
rxn00260_c0: L-Aspartate:2-oxoglutarate aminotransferase | 2-Oxoglutarate + L-Aspartate ⇌ L-Glutamate + Oxaloacetate | cytosol | 2.6.1.1, 2.6.1.57, 2.6.1.27 | DS996843_1_130 or DS996848_1_51 | -
rxn00483_c0: L-Tryptophan:2-oxoglutarate aminotransferase | 2-Oxoglutarate + L-Tryptophan ⇌ L-Glutamate + Indolepyruvate | cytosol | 2.6.1.1, 2.6.1.57, 2.6.1.27 | DS996843_1_130 or DS996848_1_51 | -
rxn00493_c0: L-Phenylalanine:2-oxoglutarate aminotransferase | 2-Oxoglutarate + L-Phenylalanine ⇌ L-Glutamate + Phenylpyruvate | cytosol | 2.6.1.1, 2.6.1.57, 2.6.1.27 | DS996843_1_130 or DS996848_1_51 | -
rxn00527_c0: L-Tyrosine:2-oxoglutarate aminotransferase | 2-Oxoglutarate + L-Tyrosine ⇌ L-Glutamate + p-hydroxyphenylpyruvate | cytosol | 2.6.1.1, 2.6.1.57, 2.6.1.27 | DS996843_1_130 or DS996848_1_51 | -
rxn00647_c0: L-Cysteine:2-oxoglutarate aminotransferase | 2-Oxoglutarate + L-Cysteine ⇌ L-Glutamate + Mercaptopyruvate | cytosol | 2.6.1.1, 2.6.1.57, 2.6.1.27 | DS996843_1_130 or DS996848_1_51 | -
rxn01757_c0: L-Cysteate:2-oxoglutarate aminotransferase | 2-Oxoglutarate + L-Cysteate ⇌ L-Glutamate + 3-Sulfopyruvate | cytosol | 2.6.1.1, 2.6.1.57, 2.6.1.27 | DS996843_1_130 or DS996848_1_51 | -
rxn01906_c0: 3-Sulfino-L-alanine:2-oxoglutarate aminotransferase | 2-Oxoglutarate + 3-Sulfinoalanine ⇌ L-Glutamate + 3-Sulfinopyruvate | cytosol | 2.6.1.1, 2.6.1.57, 2.6.1.27 | DS996843_1_130 or DS996848_1_51 | -
rxn01947_c0: 5-Hydroxy-L-tryptophan:2-oxoglutarate aminotransferase | 2-Oxoglutarate + 5-Hydroxy-L-tryptophan ⇌ L-Glutamate + 5-Hydroxyindolepyruvate | cytosol | 2.6.1.1, 2.6.1.57, 2.6.1.27 | DS996843_1_130 or DS996848_1_51 | -
rxn15507_c0: L-erythro-4-Hydroxyglutamate:2-oxoglutarate aminotransferase | 2-Oxoglutarate + (2S,4R)-2-amino-4-hydroxypentanedioate ⇌ L-Glutamate + (2R)-2-hydroxy-4-oxopentanedioate | cytosol | 2.6.1.1, 2.6.1.57, 2.6.1.27 | DS996843_1_130 or DS996848_1_51 | -
rxn01270_c0: L-arogenate:2-oxoglutarate aminotransferase | Oxaloacetate + Pretyrosine ⇌ L-Aspartate + Prephenate | cytosol | 2.6.1.1, 2.6.1.57, 2.6.1.27 | DS996843_1_130 or DS996848_1_51 | -